Pseudomonas_SEED_model (YongNie-PKU/GSMM-models): Drug metabolism - cytochrome P450
Organism: an organism or community that the file does not name
3 reactions and 5 genes.
The model file names no subsystems; reactions are grouped by the subsystem or pathway that their identifiers have in BiGG, VMH, KEGG or MetaCyc, so a group may be only a fragment of its pathway.

reaction | equation | compartment | EC | gene rule | PMID
rxn11838_c0: 4-hydroxy-5-phenyltetrahydro-1,3-oxazin-2-one:NAD+ oxidoreductase | NAD + 4-Hydroxy-5-phenyltetrahydro-1,3-oxazin-2-one <=> NADH + H+ + 5-Phenyl-1,3-oxazinane-2,4-dione | cytosol_0 | 1.1.1.1 | QKJ35032.1 or QKJ37292.1 or QKJ36313.1 or QKJ34031.1 or QKJ35751.1 | -
rxn11809_c0: alcophosphamide:NAD+ oxidoreductase | NADH + H+ + Aldophosphamide <=> NAD + Alcophosphamide | cytosol_0 | 1.1.1.1 | QKJ35751.1 or QKJ37292.1 or QKJ35032.1 or QKJ36313.1 or QKJ34031.1 | -
rxn11834_c0: 2-phenyl-1,3-propanediol monocarbamate:NAD+ oxidoreductase | NAD + 2-Phenyl-1,3-propanediol monocarbamate <=> NADH + H+ + 3-Carbamoyl-2-phenylpropionaldehyde | cytosol_0 | 1.1.1.1 | QKJ36313.1 or QKJ37292.1 or QKJ35032.1 or QKJ34031.1 or QKJ35751.1 | -